One subsystem of Lactobacillus parabuchneri strain FAM21731 (Tjmoutinho/Lactobacillus), a genome-scale metabolic model of Lentilactobacillus parabuchneri: 3 reactions and 3 genes.
The model file names no subsystems; reactions are grouped by the subsystem or pathway that their identifiers have in BiGG, VMH, KEGG or MetaCyc, so a group may be only a fragment of its pathway.

reaction | equation | compartment | EC | gene rule | PMID
rxn07680 | NAD + 3-Hydroxy-OPC8-CoA ⇌ NADH + H+ + 3-Oxo-OPC8-CoA | cytosol | 1.1.1.211, 1.1.1.35 | 152331_._16_._peg_._1060 or 152331_._16_._peg_._1878 or 152331_._16_._peg_._948 | -
rxn07688 | NAD + 3-Hydroxy-OPC4-CoA ⇌ NADH + H+ + 3-Oxo-OPC4-CoA | cytosol | 1.1.1.211, 1.1.1.35 | 152331_._16_._peg_._1060 or 152331_._16_._peg_._1878 or 152331_._16_._peg_._948 | -
rxn07684 | NAD + 3-Hydroxy-OPC6-CoA ⇌ NADH + H+ + 3-Oxo-OPC6-CoA | cytosol | 1.1.1.211, 1.1.1.35 | 152331_._16_._peg_._1060 or 152331_._16_._peg_._1878 or 152331_._16_._peg_._948 | -

Subsystem: alpha-Linolenic acid metabolism